One subsystem of YH_bin_32_pep (JianfengLiu1/Biohydrogen_GEMs_iMeta), a genome-scale metabolic model of an organism or community that the file does not name: 20 reactions and 2 genes.
The model file names no subsystems; reactions are grouped by the subsystem or pathway that their identifiers have in BiGG, VMH, KEGG or MetaCyc, so a group may be only a fragment of its pathway.

1. LalaDgluMdap (tripeptide) transport via diffusion (extracellular to periplasm)
   L-alanine-D-glutamate-meso-2,6-diaminoheptanedioate [extracellular space] ⇌ L-alanine-D-glutamate-meso-2,6-diaminoheptanedioate [periplasm]

2. AEP transport via diffusion extracellular to periplasm
   2-Aminoethylphosphonate [extracellular space] ⇌ 2-Aminoethylphosphonate [periplasm]

3. GlcNAc-anhMurNAc transport via diffusion (extracellular to periplasm)
   N-Acetyl-D-glucosamine(anhydrous)N-Acetylmuramic acid [extracellular space] ⇌ N-Acetyl-D-glucosamine(anhydrous)N-Acetylmuramic acid [periplasm]

4. CO2 transport via diffusion (extracellular to periplasm)
   CO2 [extracellular space] ⇌ CO2 [periplasm]
   Genes: none (spontaneous)

5. Formate transport via diffusion (extracellular to periplasm)
   Formate [extracellular space] ⇌ Formate [periplasm]

6. Glycerophoglycerol transport via diffusion (extracellular to periplasm)
   Glycerophosphoglycerol [extracellular space] ⇌ Glycerophosphoglycerol [periplasm]

7. H2O transport via diffusion (extracellular to periplasm)
   H2O [extracellular space] ⇌ H2O [periplasm]
   Genes: none (spontaneous)

8. Hydrogen transport via diffusion (extracellular to periplasm)
   Hydrogen [extracellular space] ⇌ Hydrogen [periplasm]
   Genes: YH_bin_32_GM000016

9. Inositol transport via diffusion (extracellular to periplasm)
   Myo-Inositol [extracellular space] ⇌ Myo-Inositol [periplasm]

10. Methanol transport via diffusion (extracellular to periplasm)
   Methanol [extracellular space] ⇌ Methanol [periplasm]
   Genes: none (spontaneous)

11. Magnesium (Mg+2) transport via diffusion (extracellular to periplasm)
   Magnesium [extracellular space] ⇌ Magnesium [periplasm]
   Genes: YH_bin_32_GM001434

12. Ammonia transport via diffusion (extracellular to periplasm)
   Ammonium [extracellular space] ⇌ Ammonium [periplasm]
   Genes: none (spontaneous)

13. Nitrite transport via diffusion (extracellular to periplasm)
   Nitrite [extracellular space] ⇌ Nitrite [periplasm]

14. Oxygen transport via diffusion (extracellular to periplasm)
   O2 [extracellular space] ⇌ O2 [periplasm]
   Genes: none (spontaneous)

15. L-proline transport via diffusion (extracellular to periplasm)
   L-Proline [extracellular space] ⇌ L-Proline [periplasm]

16. Putrescine transport via diffusion (extracellular to periplasm)
   Putrescine [extracellular space] ⇌ Putrescine [periplasm]

17. Sulfite transport via diffusion (extracellular to periplasm)
   Sulfite [extracellular space] ⇌ Sulfite [periplasm]

18. Spermidine transport via diffusion (extracellular to periplasm)
   Spermidine [extracellular space] ⇌ Spermidine [periplasm]

19. L-threonine transport via diffusion (extracellular to periplasm)
   L-Threonine [extracellular space] ⇌ L-Threonine [periplasm]

20. Xanthine transport via diffusion (extracellular to periplasm)
   Xanthine [extracellular space] ⇌ Xanthine [periplasm]

Genes: YH_bin_32_GM000016, YH_bin_32_GM001434

Subsystem: Transport, Outer Membrane Porin